Reactions with no subsystem in Saccharomyces cerevisiae S288C (part 122 of 122)
Subsystem of modelSCE_COL (edkerk/pcSecYeastSpecies), a genome-scale metabolic model of Saccharomyces cerevisiae S288C. It holds 21256 reactions and 874 genes.

reaction | equation | compartment | EC | gene rule | PMID
r_YPR043W_peptide_translation | 374 H2O + 187 ATP + 187 GTP + 11 Ala-tRNA(Ala) + 10 Arg-tRNA(Arg) + Asp-tRNA(Asp) + 5 Cys-tRNA(Cys) + 3 Gln-tRNA(Gln) + 3 Glu-tRNA(Glu) + 9 Gly-tRNA(Gly) + His-tRNA(His) + 4 Ile-tRNA(Ile) + 3 Leu-tRNA(Leu) + 11 Lys-tRNA(Lys) + 3 Met-tRNA(Met) + Phe-tRNA(Phe) + 6 Ser-tRNA(Ser) + 9 Thr-tRNA(Thr) + Trp-tRNA(Trp) + 4 Tyr-tRNA(Tyr) + 8 Val-tRNA(Val) -> 374 H+ + 374 phosphate + 187 ADP + 187 GDP + 11 tRNA(Ala) + 10 tRNA(Arg) + tRNA(Asp) + 5 tRNA(Cys) + 3 tRNA(Gln) + 3 tRNA(Glu) + 9 tRNA(Gly) + tRNA(His) + 4 tRNA(Ile) + 3 tRNA(Leu) + 11 tRNA(Lys) + 3 tRNA(Met) + tRNA(Phe) + 6 tRNA(Ser) + 9 tRNA(Thr) + tRNA(Trp) + 4 tRNA(Tyr) + 8 tRNA(Val) + YPR043W_peptide | cytoplasm | - | - | -
r_YPR102C_peptide_translation | 702 H2O + 351 ATP + 351 GTP + 9 Ala-tRNA(Ala) + 16 Arg-tRNA(Arg) + 7 Asn-tRNA(Asn) + 11 Asp-tRNA(Asp) + Cys-tRNA(Cys) + 6 Gln-tRNA(Gln) + 10 Glu-tRNA(Glu) + 15 Gly-tRNA(Gly) + 3 His-tRNA(His) + 10 Ile-tRNA(Ile) + 11 Leu-tRNA(Leu) + 17 Lys-tRNA(Lys) + 5 Met-tRNA(Met) + 7 Phe-tRNA(Phe) + 5 Pro-tRNA(Pro) + 10 Ser-tRNA(Ser) + 11 Thr-tRNA(Thr) + Trp-tRNA(Trp) + 5 Tyr-tRNA(Tyr) + 15 Val-tRNA(Val) -> 702 H+ + 702 phosphate + 351 ADP + 351 GDP + 9 tRNA(Ala) + 16 tRNA(Arg) + 7 tRNA(Asn) + 11 tRNA(Asp) + tRNA(Cys) + 6 tRNA(Gln) + 10 tRNA(Glu) + 15 tRNA(Gly) + 3 tRNA(His) + 10 tRNA(Ile) + 11 tRNA(Leu) + 17 tRNA(Lys) + 5 tRNA(Met) + 7 tRNA(Phe) + 5 tRNA(Pro) + 10 tRNA(Ser) + 11 tRNA(Thr) + tRNA(Trp) + 5 tRNA(Tyr) + 15 tRNA(Val) + YPR102C_peptide | cytoplasm | - | - | -
r_YPR103W_peptide_translation | 1154 H2O + 577 ATP + 577 GTP + 25 Ala-tRNA(Ala) + 13 Arg-tRNA(Arg) + 12 Asn-tRNA(Asn) + 17 Asp-tRNA(Asp) + 5 Cys-tRNA(Cys) + 13 Gln-tRNA(Gln) + 15 Glu-tRNA(Glu) + 27 Gly-tRNA(Gly) + 7 His-tRNA(His) + 16 Ile-tRNA(Ile) + 23 Leu-tRNA(Leu) + 14 Lys-tRNA(Lys) + 5 Met-tRNA(Met) + 12 Phe-tRNA(Phe) + 8 Pro-tRNA(Pro) + 22 Ser-tRNA(Ser) + 16 Thr-tRNA(Thr) + 6 Trp-tRNA(Trp) + 12 Tyr-tRNA(Tyr) + 20 Val-tRNA(Val) -> 1154 H+ + 1154 phosphate + 577 ADP + 577 GDP + 25 tRNA(Ala) + 13 tRNA(Arg) + 12 tRNA(Asn) + 17 tRNA(Asp) + 5 tRNA(Cys) + 13 tRNA(Gln) + 15 tRNA(Glu) + 27 tRNA(Gly) + 7 tRNA(His) + 16 tRNA(Ile) + 23 tRNA(Leu) + 14 tRNA(Lys) + 5 tRNA(Met) + 12 tRNA(Phe) + 8 tRNA(Pro) + 22 tRNA(Ser) + 16 tRNA(Thr) + 6 tRNA(Trp) + 12 tRNA(Tyr) + 20 tRNA(Val) + YPR103W_peptide | cytoplasm | - | - | -
r_YPR108W_peptide_translation | 1722 H2O + 861 ATP + 861 GTP + 32 Ala-tRNA(Ala) + 16 Arg-tRNA(Arg) + 23 Asn-tRNA(Asn) + 24 Asp-tRNA(Asp) + 5 Cys-tRNA(Cys) + 16 Gln-tRNA(Gln) + 42 Glu-tRNA(Glu) + 18 Gly-tRNA(Gly) + 4 His-tRNA(His) + 22 Ile-tRNA(Ile) + 50 Leu-tRNA(Leu) + 38 Lys-tRNA(Lys) + 7 Met-tRNA(Met) + 14 Phe-tRNA(Phe) + 8 Pro-tRNA(Pro) + 33 Ser-tRNA(Ser) + 21 Thr-tRNA(Thr) + 3 Trp-tRNA(Trp) + 26 Tyr-tRNA(Tyr) + 28 Val-tRNA(Val) -> 1722 H+ + 1722 phosphate + 861 ADP + 861 GDP + 32 tRNA(Ala) + 16 tRNA(Arg) + 23 tRNA(Asn) + 24 tRNA(Asp) + 5 tRNA(Cys) + 16 tRNA(Gln) + 42 tRNA(Glu) + 18 tRNA(Gly) + 4 tRNA(His) + 22 tRNA(Ile) + 50 tRNA(Leu) + 38 tRNA(Lys) + 7 tRNA(Met) + 14 tRNA(Phe) + 8 tRNA(Pro) + 33 tRNA(Ser) + 21 tRNA(Thr) + 3 tRNA(Trp) + 26 tRNA(Tyr) + 28 tRNA(Val) + YPR108W_peptide | cytoplasm | - | - | -
r_YPR112C_peptide_translation | 3554 H2O + 1777 ATP + 1777 GTP + 61 Ala-tRNA(Ala) + 54 Arg-tRNA(Arg) + 52 Asn-tRNA(Asn) + 64 Asp-tRNA(Asp) + Cys-tRNA(Cys) + 37 Gln-tRNA(Gln) + 93 Glu-tRNA(Glu) + 45 Gly-tRNA(Gly) + 15 His-tRNA(His) + 38 Ile-tRNA(Ile) + 72 Leu-tRNA(Leu) + 95 Lys-tRNA(Lys) + 18 Met-tRNA(Met) + 45 Phe-tRNA(Phe) + 26 Pro-tRNA(Pro) + 61 Ser-tRNA(Ser) + 41 Thr-tRNA(Thr) + 3 Trp-tRNA(Trp) + 14 Tyr-tRNA(Tyr) + 53 Val-tRNA(Val) -> 3554 H+ + 3554 phosphate + 1777 ADP + 1777 GDP + 61 tRNA(Ala) + 54 tRNA(Arg) + 52 tRNA(Asn) + 64 tRNA(Asp) + tRNA(Cys) + 37 tRNA(Gln) + 93 tRNA(Glu) + 45 tRNA(Gly) + 15 tRNA(His) + 38 tRNA(Ile) + 72 tRNA(Leu) + 95 tRNA(Lys) + 18 tRNA(Met) + 45 tRNA(Phe) + 26 tRNA(Pro) + 61 tRNA(Ser) + 41 tRNA(Thr) + 3 tRNA(Trp) + 14 tRNA(Tyr) + 53 tRNA(Val) + YPR112C_peptide | cytoplasm | - | - | -
r_YPR132W_peptide_translation | 586 H2O + 293 ATP + 293 GTP + 9 Ala-tRNA(Ala) + 12 Arg-tRNA(Arg) + 10 Asn-tRNA(Asn) + 4 Asp-tRNA(Asp) + 2 Cys-tRNA(Cys) + 2 Gln-tRNA(Gln) + 7 Glu-tRNA(Glu) + 16 Gly-tRNA(Gly) + 2 His-tRNA(His) + 5 Ile-tRNA(Ile) + 13 Leu-tRNA(Leu) + 22 Lys-tRNA(Lys) + 2 Met-tRNA(Met) + 6 Phe-tRNA(Phe) + 6 Pro-tRNA(Pro) + 10 Ser-tRNA(Ser) + 2 Thr-tRNA(Thr) + 2 Trp-tRNA(Trp) + Tyr-tRNA(Tyr) + 13 Val-tRNA(Val) -> 586 H+ + 586 phosphate + 293 ADP + 293 GDP + 9 tRNA(Ala) + 12 tRNA(Arg) + 10 tRNA(Asn) + 4 tRNA(Asp) + 2 tRNA(Cys) + 2 tRNA(Gln) + 7 tRNA(Glu) + 16 tRNA(Gly) + 2 tRNA(His) + 5 tRNA(Ile) + 13 tRNA(Leu) + 22 tRNA(Lys) + 2 tRNA(Met) + 6 tRNA(Phe) + 6 tRNA(Pro) + 10 tRNA(Ser) + 2 tRNA(Thr) + 2 tRNA(Trp) + tRNA(Tyr) + 13 tRNA(Val) + YPR132W_peptide | cytoplasm | - | - | -
r_YPR137W_peptide_translation | 2298 H2O + 1149 ATP + 1149 GTP + 32 Ala-tRNA(Ala) + 34 Arg-tRNA(Arg) + 27 Asn-tRNA(Asn) + 42 Asp-tRNA(Asp) + 6 Cys-tRNA(Cys) + 18 Gln-tRNA(Gln) + 54 Glu-tRNA(Glu) + 38 Gly-tRNA(Gly) + 8 His-tRNA(His) + 35 Ile-tRNA(Ile) + 47 Leu-tRNA(Leu) + 51 Lys-tRNA(Lys) + 6 Met-tRNA(Met) + 24 Phe-tRNA(Phe) + 19 Pro-tRNA(Pro) + 47 Ser-tRNA(Ser) + 29 Thr-tRNA(Thr) + 8 Trp-tRNA(Trp) + 18 Tyr-tRNA(Tyr) + 31 Val-tRNA(Val) -> 2298 H+ + 2298 phosphate + 1149 ADP + 1149 GDP + 32 tRNA(Ala) + 34 tRNA(Arg) + 27 tRNA(Asn) + 42 tRNA(Asp) + 6 tRNA(Cys) + 18 tRNA(Gln) + 54 tRNA(Glu) + 38 tRNA(Gly) + 8 tRNA(His) + 35 tRNA(Ile) + 47 tRNA(Leu) + 51 tRNA(Lys) + 6 tRNA(Met) + 24 tRNA(Phe) + 19 tRNA(Pro) + 47 tRNA(Ser) + 29 tRNA(Thr) + 8 tRNA(Trp) + 18 tRNA(Tyr) + 31 tRNA(Val) + YPR137W_peptide | cytoplasm | - | - | -
r_YPR143W_peptide_translation | 1006 H2O + 503 ATP + 503 GTP + 21 Ala-tRNA(Ala) + 12 Arg-tRNA(Arg) + 14 Asn-tRNA(Asn) + 22 Asp-tRNA(Asp) + 6 Gln-tRNA(Gln) + 36 Glu-tRNA(Glu) + 10 Gly-tRNA(Gly) + 3 His-tRNA(His) + 13 Ile-tRNA(Ile) + 17 Leu-tRNA(Leu) + 41 Lys-tRNA(Lys) + 4 Met-tRNA(Met) + 5 Phe-tRNA(Phe) + 4 Pro-tRNA(Pro) + 23 Ser-tRNA(Ser) + 9 Thr-tRNA(Thr) + 2 Tyr-tRNA(Tyr) + 9 Val-tRNA(Val) -> 1006 H+ + 1006 phosphate + 503 ADP + 503 GDP + 21 tRNA(Ala) + 12 tRNA(Arg) + 14 tRNA(Asn) + 22 tRNA(Asp) + 6 tRNA(Gln) + 36 tRNA(Glu) + 10 tRNA(Gly) + 3 tRNA(His) + 13 tRNA(Ile) + 17 tRNA(Leu) + 41 tRNA(Lys) + 4 tRNA(Met) + 5 tRNA(Phe) + 4 tRNA(Pro) + 23 tRNA(Ser) + 9 tRNA(Thr) + 2 tRNA(Tyr) + 9 tRNA(Val) + YPR143W_peptide | cytoplasm | - | - | -
r_YPR144C_peptide_translation | 2214 H2O + 1107 ATP + 1107 GTP + 33 Ala-tRNA(Ala) + 15 Arg-tRNA(Arg) + 36 Asn-tRNA(Asn) + 29 Asp-tRNA(Asp) + 3 Cys-tRNA(Cys) + 19 Gln-tRNA(Gln) + 39 Glu-tRNA(Glu) + 13 Gly-tRNA(Gly) + 15 His-tRNA(His) + 34 Ile-tRNA(Ile) + 75 Leu-tRNA(Leu) + 41 Lys-tRNA(Lys) + 13 Met-tRNA(Met) + 37 Phe-tRNA(Phe) + 27 Pro-tRNA(Pro) + 46 Ser-tRNA(Ser) + 24 Thr-tRNA(Thr) + 7 Trp-tRNA(Trp) + 20 Tyr-tRNA(Tyr) + 27 Val-tRNA(Val) -> 2214 H+ + 2214 phosphate + 1107 ADP + 1107 GDP + 33 tRNA(Ala) + 15 tRNA(Arg) + 36 tRNA(Asn) + 29 tRNA(Asp) + 3 tRNA(Cys) + 19 tRNA(Gln) + 39 tRNA(Glu) + 13 tRNA(Gly) + 15 tRNA(His) + 34 tRNA(Ile) + 75 tRNA(Leu) + 41 tRNA(Lys) + 13 tRNA(Met) + 37 tRNA(Phe) + 27 tRNA(Pro) + 46 tRNA(Ser) + 24 tRNA(Thr) + 7 tRNA(Trp) + 20 tRNA(Tyr) + 27 tRNA(Val) + YPR144C_peptide | cytoplasm | - | - | -
translate_dummyER | 52.7012 Ala-tRNA(Ala) + 18.4592 Arg-tRNA(Arg) + 11.682 Asn-tRNA(Asn) + 34.1731 Asp-tRNA(Asp) + 0.758126 Cys-tRNA(Cys) + 12.107 Gln-tRNA(Gln) + 34.667 Glu-tRNA(Glu) + 33.3575 Gly-tRNA(Gly) + 7.61572 His-tRNA(His) + 22.135 Ile-tRNA(Ile) + 34.0467 Leu-tRNA(Leu) + 32.8751 Lys-tRNA(Lys) + 5.82379 Met-tRNA(Met) + 15.3808 Phe-tRNA(Phe) + 18.9187 Pro-tRNA(Pro) + 21.2964 Ser-tRNA(Ser) + 21.9857 Thr-tRNA(Thr) + 3.26224 Trp-tRNA(Trp) + 11.7165 Tyr-tRNA(Tyr) + 30.394 Val-tRNA(Val) -> 52.7012 tRNA(Ala) + 18.4592 tRNA(Arg) + 11.682 tRNA(Asn) + 34.1731 tRNA(Asp) + 0.758126 tRNA(Cys) + 12.107 tRNA(Gln) + 34.667 tRNA(Glu) + 33.3575 tRNA(Gly) + 7.61572 tRNA(His) + 22.135 tRNA(Ile) + 34.0467 tRNA(Leu) + 32.8751 tRNA(Lys) + 5.82379 tRNA(Met) + 15.3808 tRNA(Phe) + 18.9187 tRNA(Pro) + 21.2964 tRNA(Ser) + 21.9857 tRNA(Thr) + 3.26224 tRNA(Trp) + 11.7165 tRNA(Tyr) + 30.394 tRNA(Val) + dummyER_peptide | cytoplasm | - | - | -
dummyER signal peptide recognition | dummyER_peptide -> dummyER_translocate_1 | cytoplasm | - | - | -
dummyER signal peptide recognition | dummyER_translocate_1 -> dummyER_translocate_2 | cytoplasm | - | - | -
Biding of dummyER-SRPC-SRC to the translocator SEC61C SRCPC and SRC dissociation | 2 H2O + 2 GTP + dummyER_translocate_2 -> H+ + 2 phosphate + 2 GDP + dummyER_translocate_3 | cytoplasm | - | - | -
Biding of dummyER-SRPC-SRC to the translocator SEC61C alternative SRCPC and SRC dissociation | 2 H2O + 2 GTP + dummyER_translocate_2 -> H+ + 2 phosphate + 2 GDP + dummyER_translocate_3 | cytoplasm | - | - | -
translate_dummy | 52.7012 Ala-tRNA(Ala) + 18.4592 Arg-tRNA(Arg) + 11.682 Asn-tRNA(Asn) + 34.1731 Asp-tRNA(Asp) + 0.758126 Cys-tRNA(Cys) + 12.107 Gln-tRNA(Gln) + 34.667 Glu-tRNA(Glu) + 33.3575 Gly-tRNA(Gly) + 7.61572 His-tRNA(His) + 22.135 Ile-tRNA(Ile) + 34.0467 Leu-tRNA(Leu) + 32.8751 Lys-tRNA(Lys) + 5.82379 Met-tRNA(Met) + 15.3808 Phe-tRNA(Phe) + 18.9187 Pro-tRNA(Pro) + 21.2964 Ser-tRNA(Ser) + 21.9857 Thr-tRNA(Thr) + 3.26224 Trp-tRNA(Trp) + 11.7165 Tyr-tRNA(Tyr) + 30.394 Val-tRNA(Val) -> 52.7012 tRNA(Ala) + 18.4592 tRNA(Arg) + 11.682 tRNA(Asn) + 34.1731 tRNA(Asp) + 0.758126 tRNA(Cys) + 12.107 tRNA(Gln) + 34.667 tRNA(Glu) + 33.3575 tRNA(Gly) + 7.61572 tRNA(His) + 22.135 tRNA(Ile) + 34.0467 tRNA(Leu) + 32.8751 tRNA(Lys) + 5.82379 tRNA(Met) + 15.3808 tRNA(Phe) + 18.9187 tRNA(Pro) + 21.2964 tRNA(Ser) + 21.9857 tRNA(Thr) + 3.26224 tRNA(Trp) + 11.7165 tRNA(Tyr) + 30.394 tRNA(Val) + dummy | cytoplasm | - | - | -
COL signal peptide recognition | COL_peptide -> COL_translocate_1 | cytoplasm | - | - | -
COL signal peptide recognition | COL_translocate_1 -> COL_translocate_2 | cytoplasm | - | - | -
Biding of COL-SRPC-SRC to the translocator SEC61C SRCPC and SRC dissociation | 2 H2O + 2 GTP + COL_translocate_2 -> H+ + 2 phosphate + 2 GDP + COL_translocate_3 | cytoplasm | - | - | -
Biding of COL-SRPC-SRC to the translocator SEC61C alternative SRCPC and SRC dissociation | 2 H2O + 2 GTP + COL_translocate_2 -> H+ + 2 phosphate + 2 GDP + COL_translocate_3 | cytoplasm | - | - | -
r_COL_peptide_translation | 822 H2O + 411 ATP + 411 GTP + 16 Ala-tRNA(Ala) + 3 Arg-tRNA(Arg) + 13 Asn-tRNA(Asn) + 5 Asp-tRNA(Asp) + 12 Gln-tRNA(Gln) + 17 Glu-tRNA(Glu) + 40 Gly-tRNA(Gly) + 6 His-tRNA(His) + 6 Ile-tRNA(Ile) + 7 Leu-tRNA(Leu) + 7 Lys-tRNA(Lys) + 2 Met-tRNA(Met) + 7 Phe-tRNA(Phe) + 30 Pro-tRNA(Pro) + 15 Ser-tRNA(Ser) + 10 Thr-tRNA(Thr) + 2 Tyr-tRNA(Tyr) + 7 Val-tRNA(Val) -> 822 H+ + 822 phosphate + 411 ADP + 411 GDP + 16 tRNA(Ala) + 3 tRNA(Arg) + 13 tRNA(Asn) + 5 tRNA(Asp) + 12 tRNA(Gln) + 17 tRNA(Glu) + 40 tRNA(Gly) + 6 tRNA(His) + 6 tRNA(Ile) + 7 tRNA(Leu) + 7 tRNA(Lys) + 2 tRNA(Met) + 7 tRNA(Phe) + 30 tRNA(Pro) + 15 tRNA(Ser) + 10 tRNA(Thr) + 2 tRNA(Tyr) + 7 tRNA(Val) + COL_peptide | cytoplasm | - | - | -